A KEGG organism pathway
Organism: Chlamydia trachomatis IU824 (Prokaryotes > Bacteria > Chlamydiota > Chlamydia)
Derived from the reference map by orthology, which does not show that the pathway is active here.

Reaction sequence 1 (genes listed for only part of it)
1. D-Glyceraldehyde 3-phosphate + Pyruvate <=> 1-Deoxy-D-xylulose 5-phosphate. Pyruvate + D-Glyceraldehyde 3-phosphate <=> 1-Deoxy-D-xylulose 5-phosphate + CO2 (R05636, EC 2.2.1.7). Catalysed by 1-deoxy-D-xylulose-5-phosphate synthase: dxs (BN197_3331).
2. 1-Deoxy-D-xylulose 5-phosphate => 2-C-Methyl-D-erythritol 4-phosphate. 2-C-Methyl-D-erythritol 4-phosphate + NADP+ <=> 1-Deoxy-D-xylulose 5-phosphate + NADPH + H+ (R05688, EC 1.1.1.267). Catalysed by 1-deoxy-D-xylulose-5-phosphate reductoisomerase: dxr (BN197_0721).
3. 2-C-Methyl-D-erythritol 4-phosphate => 4-(Cytidine 5'-diphospho)-2-C-methyl-D-erythritol. 2-C-Methyl-D-erythritol 4-phosphate + CTP <=> 4-(Cytidine 5'-diphospho)-2-C-methyl-D-erythritol + Diphosphate (R05633, EC 2.7.7.60). Catalysed by 2-C-methyl-D-erythritol 4-phosphate cytidylyltransferase: ispD (BN197_4691).
4. 4-(Cytidine 5'-diphospho)-2-C-methyl-D-erythritol => 2-Phospho-4-(cytidine 5'-diphospho)-2-C-methyl-D-erythritol. 4-(Cytidine 5'-diphospho)-2-C-methyl-D-erythritol + ATP <=> 2-Phospho-4-(cytidine 5'-diphospho)-2-C-methyl-D-erythritol + ADP (R05634, EC 2.7.1.148). Catalysed by 4-diphosphocytidyl-2-C-methyl-D-erythritol kinase: ispE (BN197_8151).
5. 2-Phospho-4-(cytidine 5'-diphospho)-2-C-methyl-D-erythritol => 2-C-Methyl-D-erythritol 2,4-cyclodiphosphate. 2-Phospho-4-(cytidine 5'-diphospho)-2-C-methyl-D-erythritol <=> 2-C-Methyl-D-erythritol 2,4-cyclodiphosphate + CMP (R05637, EC 4.6.1.12). Catalysed by 2-C-methyl-D-erythritol 2,4-cyclodiphosphate synthase: ispF (BN197_4401).
6. 2-C-Methyl-D-erythritol 2,4-cyclodiphosphate => 1-Hydroxy-2-methyl-2-butenyl 4-diphosphate. 2-C-Methyl-D-erythritol 2,4-cyclodiphosphate + 2 Reduced ferredoxin <=> 1-Hydroxy-2-methyl-2-butenyl 4-diphosphate + H2O + 2 Oxidized ferredoxin (R08689, EC 1.17.7.1). Catalysed by (E)-4-hydroxy-3-methylbut-2-enyl-diphosphate synthase: gcpE (BN197_0581). Alternatively: 1-Hydroxy-2-methyl-2-butenyl 4-diphosphate + H2O + Oxidized flavodoxin <=> 2-C-Methyl-D-erythritol 2,4-cyclodiphosphate + Reduced flavodoxin (R10859, EC 1.17.7.3). Catalysed by (E)-4-hydroxy-3-methylbut-2-enyl-diphosphate synthase: gcpE.
7. 1-Hydroxy-2-methyl-2-butenyl 4-diphosphate => Isopentenyl diphosphate. 1-Hydroxy-2-methyl-2-butenyl 4-diphosphate + 2 Reduced ferredoxin + 2 H+ <=> Isopentenyl diphosphate + 2 Oxidized ferredoxin + H2O (R05884, EC 1.17.7.4). Catalysed by 4-hydroxy-3-methylbut-2-en-1-yl diphosphate reductase: ispH (BN197_8731).
8. Isopentenyl diphosphate <=> Dimethylallyl diphosphate. Reaction R01123. No gene is listed for this step.

Reaction sequence 2
1. Dimethylallyl diphosphate + Isopentenyl diphosphate => Geranyl diphosphate. Dimethylallyl diphosphate + Isopentenyl diphosphate <=> Diphosphate + Geranyl diphosphate (R01658, EC 2.5.1.1). Catalysed by geranylgeranyl diphosphate synthase, type II: ispA (BN197_6371).
2. Geranyl diphosphate + Isopentenyl diphosphate => trans,trans-Farnesyl diphosphate. Geranyl diphosphate + Isopentenyl diphosphate <=> Diphosphate + trans,trans-Farnesyl diphosphate (R02003, EC 2.5.1.10). Catalysed by geranylgeranyl diphosphate synthase, type II: ispA.
3. trans,trans-Farnesyl diphosphate + Isopentenyl diphosphate => Geranylgeranyl diphosphate. trans,trans-Farnesyl diphosphate + Isopentenyl diphosphate <=> Diphosphate + Geranylgeranyl diphosphate (R02061, EC 2.5.1.29). Catalysed by geranylgeranyl diphosphate synthase, type II: ispA.

Further reactions
  trans-Anhydromevalonate 5-phosphate => Isopentenyl phosphate. trans-Anhydromevalonate 5-phosphate <=> Isopentenyl phosphate + CO2 (R12895, EC 4.1.1.126). Catalysed by flavin prenyltransferase: BN197_2191.
  1-Hydroxy-2-methyl-2-butenyl 4-diphosphate => Dimethylallyl diphosphate. Dimethylallyl diphosphate + 2 Oxidized ferredoxin + H2O <=> 1-Hydroxy-2-methyl-2-butenyl 4-diphosphate + 2 Reduced ferredoxin + 2 H+ (R08210, EC 1.17.7.4). Catalysed by 4-hydroxy-3-methylbut-2-en-1-yl diphosphate reductase: ispH.
  trans,trans-Farnesyl diphosphate => di-trans,poly-cis-Undecaprenyl diphosphate. trans,trans-Farnesyl diphosphate + 8 Isopentenyl diphosphate <=> di-trans,poly-cis-Undecaprenyl diphosphate + 8 Diphosphate (R06447, EC 2.5.1.31). Catalysed by undecaprenyl diphosphate synthase: uppS (BN197_4571).

This pathway is Terpenoid backbone biosynthesis - Chlamydia trachomatis IU824.
KEGG pathway ctri00900
Class: Metabolism > Metabolism of terpenoids and polyketides
